beta-Alanine metabolism in Pelagibacterium halotolerans (strain JCM 15775 / CGMCC 1.7692 / B2)
Subsystem of Path2Models BMID000000141594, a genome-scale metabolic model of Pelagibacterium halotolerans (strain JCM 15775 / CGMCC 1.7692 / B2). It holds 12 reactions and 17 genes.
The model assigns no subsystems; reactions are grouped by the KEGG pathway of their KEGG reaction, so a group may be only a fragment of its pathway. Arrows are two-way because the pipeline did not curate directions.

1. 4-aminobutanal:NAD+ 1-oxidoreductase, EC 1.2.1.-, 1.2.1.19, 1.2.1.3
   H2O + 4-ammoniobutanal + NAD(+) ⇌ 2 H(+) + NADH(2-) + 4-aminobutanoate  (intracellular)
   Genes: KKY_2530 or KKY_26 or KKY_3793

2. 3-Oxopropanoate:NAD+ oxidoreductase (decarboxylating, CoA-acetylating), EC 1.2.1.-, 1.2.1.18, 1.2.1.27
   CoA + 3-oxopropanoate + NAD(+) ⇌ NADH(2-) + CO(2) + acetyl-CoA(4-)  (intracellular)
   Genes: KKY_2263 or KKY_292 or MetaCyc_GJXT_291_MONOMER or MetaCyc_GJXT_2258_MONOMER

3. 3-Oxopropanoate:NADP+ oxidoreductase (decarboxylating, CoA-acetylating), EC 1.2.1.-, 1.2.1.18
   CO(2) + acetyl-CoA(4-) + NADPH ⇌ CoA + 3-oxopropanoate + NADP(+)  (intracellular)
   Genes: KKY_2263 or KKY_292

4. L-Alanine:3-oxopropanoate aminotransferase, EC 2.6.1.18
   3-oxopropanoate + L-alanine zwitterion ⇌ beta-alanine zwitterion + pyruvate  (intracellular)
   Genes: KKY_2264

5. (R)-Pantoate:beta-alanine ligase (AMP-forming), EC 6.3.2.1
   H(+) + diphosphate(3-) + AMP + (R)-pantothenate ⇌ beta-alanine zwitterion + ATP + (R)-pantoate  (intracellular)
   Genes: KKY_1708 or MetaCyc_GJXT_1703_MONOMER

6. 3-aminopropanal:NAD+ oxidoreductase, EC 1.2.1.-, 1.2.1.19, 1.2.1.3, 1.2.1.5, 1.2.1.8
   H2O + 3-ammoniopropanal + NAD(+) ⇌ 2 H(+) + NADH(2-) + beta-alanine zwitterion  (intracellular)
   Genes: KKY_2530 or KKY_26 or KKY_3793

7. beta-alanine:2-oxoglutarate aminotransferase, EC 2.6.1.19, 2.6.1.55
   3-oxopropanoate + L-glutamate ⇌ beta-alanine zwitterion + 2-oxoglutarate  (intracellular)
   Genes: KKY_2264 or MetaCyc_GJXT_240_MONOMER

8. N-Carbamoyl-beta-alanine amidohydrolase, EC 3.5.1.6
   2 H(+) + H2O + N-carbamoyl-beta-alaninate ⇌ CO(2) + beta-alanine zwitterion + NH4(+)  (intracellular)
   Genes: MetaCyc_GJXT_2257_MONOMER

9. 5,6-Dihydrouracil:NADP+ oxidoreductase, EC 1.3.1.1, 1.3.1.2
   H(+) + uracil + NADPH ⇌ NADP(+) + 5,6-dihydrouracil  (intracellular)

10. 5,6-Dihydrouracil amidohydrolase, EC 3.5.2.2
   H2O + 5,6-dihydrouracil ⇌ H(+) + N-carbamoyl-beta-alaninate  (intracellular)
   Genes: KKY_2260 or MetaCyc_GJXT_2255_MONOMER

11. 3-Hydroxypropionyl-CoA hydro-lyase, EC 4.2.1.116, 4.2.1.17
   H2O + acryloyl-CoA(4-) ⇌ 3-hydroxypropanoyl-CoA(4-)  (intracellular)
   Genes: KKY_2525 or KKY_3111

12. R03158, EC 3.1.2.4
   H(+) + CoA + 3-hydroxypropanoate ⇌ 3-hydroxypropanoyl-CoA(4-) + H2O  (intracellular)
   Genes: MetaCyc_GJXT_3104_MONOMER

Genes: KKY_2260, MetaCyc_GJXT_2255_MONOMER, KKY_2530, KKY_26, KKY_3793, KKY_2525, KKY_3111, KKY_2263, KKY_292, MetaCyc_GJXT_291_MONOMER, MetaCyc_GJXT_2258_MONOMER, KKY_2264, KKY_1708, MetaCyc_GJXT_1703_MONOMER, MetaCyc_GJXT_240_MONOMER, MetaCyc_GJXT_2257_MONOMER, MetaCyc_GJXT_3104_MONOMER